Pathway: Tyrosine metabolism - Amycolatopsis sp. CA-230715
KEGG pathway amyz00350
Organism: Amycolatopsis sp. CA-230715 (Prokaryotes > Bacteria > Actinomycetota > Amycolatopsis)
Projected from a reference pathway through KEGG orthologs, so not all of it need apply to this organism.
Only part of this genome's gene assignments is listed here.
Class: Metabolism > Amino acid metabolism

[Reactions]
- L-Tyrosine <=> 3-(4-Hydroxyphenyl)pyruvate. L-Tyrosine + 2-Oxoglutarate <=> 3-(4-Hydroxyphenyl)pyruvate + L-Glutamate (R00734, EC 2.6.1.1, 2.6.1.9). Catalysed by aspartate aminotransferase: aspB (HUW46_03126), dapL_2 (HUW46_08560); histidinol-phosphate aminotransferase: hisC_1 (HUW46_01280), hisC_2 (HUW46_01508), HUW46_01740, pat (HUW46_03503).
- Homogentisate => 4-Maleylacetoacetate. Homogentisate + Oxygen <=> 4-Maleylacetoacetate (R02519, EC 1.13.11.5). Catalysed by homogentisate 1,2-dioxygenase: hmgA (HUW46_03691).
- 2-Hydroxy-5-carboxymethylmuconate semialdehyde <=> 5-Carboxymethyl-2-hydroxymuconate. 2-Hydroxy-5-carboxymethylmuconate semialdehyde + NAD+ + H2O <=> 5-Carboxymethyl-2-hydroxymuconate + NADH + H+ (R04418, EC 1.2.1.60). Catalysed by 5-carboxymethyl-2-hydroxymuconic-semialdehyde dehydrogenase: amnC (HUW46_08851).
- 3,4-Dihydroxyphenylacetate => Homovanillate. S-Adenosyl-L-methionine + 3,4-Dihydroxyphenylacetate <=> S-Adenosyl-L-homocysteine + Homovanillate (R03304, EC 2.1.1.6). Catalysed by catechol O-methyltransferase: pcm_1 (HUW46_01486).
- Tyramine => 4-Hydroxyphenylacetaldehyde. Tyramine + H2O + Oxygen <=> 4-Hydroxyphenylacetaldehyde + Ammonia + Hydrogen peroxide (R02382, EC 1.4.3.21, 1.4.3.4). Catalysed by monoamine oxidase: aofH_1 (HUW46_07231), aofH_2 (HUW46_08259); primary-amine oxidase: HUW46_08821.
- Succinate semialdehyde => Succinate. Succinate semialdehyde + NAD+ + H2O <=> Succinate + NADH + H+ (R00713, EC 1.2.1.16). Catalysed by succinate-semialdehyde dehydrogenase / glutarate-semialdehyde dehydrogenase: gabD2 (HUW46_00903), gabD1_1 (HUW46_01893), sad (HUW46_05801), gabD1_2 (HUW46_08433), gabD_2 (HUW46_09506).
- Succinate semialdehyde => Succinate. Succinate semialdehyde + NADP+ + H2O <=> Succinate + NADPH + H+ (R00714, EC 1.2.1.16, 1.2.1.79). Catalysed by succinate-semialdehyde dehydrogenase / glutarate-semialdehyde dehydrogenase: gabD2, gabD1_1, sad, gabD1_2, gabD_2.
- Dopamine => 3,4-Dihydroxyphenylacetaldehyde. Dopamine + H2O + Oxygen <=> 3,4-Dihydroxyphenylacetaldehyde + Ammonia + Hydrogen peroxide (R04300, EC 1.4.3.21, 1.4.3.4). Catalysed by monoamine oxidase: aofH_1, aofH_2; primary-amine oxidase: HUW46_08821.
- Dopamine => 3-Methoxytyramine. S-Adenosyl-L-methionine + Dopamine <=> S-Adenosyl-L-homocysteine + 3-Methoxytyramine (R04301, EC 2.1.1.6). Catalysed by catechol O-methyltransferase: pcm_1.
- 3-Methoxytyramine => 3-Methoxy-4-hydroxyphenylacetaldehyde. 3-Methoxytyramine + H2O + Oxygen <=> 3-Methoxy-4-hydroxyphenylacetaldehyde + Hydrogen peroxide + Ammonia (R04890, EC 1.4.3.4). Catalysed by monoamine oxidase: aofH_1, aofH_2.
- L-Noradrenaline => 3,4-Dihydroxymandelaldehyde. L-Noradrenaline + H2O + Oxygen <=> 3,4-Dihydroxymandelaldehyde + Ammonia + Hydrogen peroxide (R02532, EC 1.4.3.4). Catalysed by monoamine oxidase: aofH_1, aofH_2.
- 3,4-Dihydroxymandelate <=> 3-Methoxy-4-hydroxymandelate. S-Adenosyl-L-methionine + 3,4-Dihydroxymandelate <=> S-Adenosyl-L-homocysteine + 3-Methoxy-4-hydroxymandelate (R04887, EC 2.1.1.6). Catalysed by catechol O-methyltransferase: pcm_1.
- L-Noradrenaline => L-Normetanephrine. S-Adenosyl-L-methionine + L-Noradrenaline <=> S-Adenosyl-L-homocysteine + L-Normetanephrine (R02534, EC 2.1.1.6). Catalysed by catechol O-methyltransferase: pcm_1.
- L-Normetanephrine => 3-Methoxy-4-hydroxyphenylglycolaldehyde. L-Normetanephrine + H2O + Oxygen <=> 3-Methoxy-4-hydroxyphenylglycolaldehyde + Ammonia + Hydrogen peroxide (R04893, EC 1.4.3.4). Catalysed by monoamine oxidase: aofH_1, aofH_2.
- L-Adrenaline => 3,4-Dihydroxymandelaldehyde. L-Adrenaline + H2O + Oxygen <=> 3,4-Dihydroxymandelaldehyde + Methylamine + Hydrogen peroxide (R02919, EC 1.4.3.4). Catalysed by monoamine oxidase: aofH_1, aofH_2.
- L-Adrenaline => L-Metanephrine. S-Adenosyl-L-methionine + L-Adrenaline <=> S-Adenosyl-L-homocysteine + L-Metanephrine (R02920, EC 2.1.1.6). Catalysed by catechol O-methyltransferase: pcm_1.
- L-Metanephrine => 3-Methoxy-4-hydroxyphenylglycolaldehyde. L-Metanephrine + H2O + Oxygen <=> 3-Methoxy-4-hydroxyphenylglycolaldehyde + Hydrogen peroxide + Methylamine (R04894, EC 1.4.3.4). Catalysed by monoamine oxidase: aofH_1, aofH_2.
- 3,4-Dihydroxyphenylethyleneglycol <=> 3,4-Dihydroxymandelaldehyde. 3,4-Dihydroxyphenylethyleneglycol + NAD+ <=> 3,4-Dihydroxymandelaldehyde + NADH + H+ (R04880, EC 1.1.1.1). Catalysed by S-(hydroxymethyl)glutathione dehydrogenase / alcohol dehydrogenase: adhD (HUW46_00942); alcohol dehydrogenase, propanol-preferring: adhA_1 (HUW46_01352).
- 3,4-Dihydroxyphenylethyleneglycol => 3-Methoxy-4-hydroxyphenylethyleneglycol. S-Adenosyl-L-methionine + 3,4-Dihydroxyphenylethyleneglycol <=> S-Adenosyl-L-homocysteine + 3-Methoxy-4-hydroxyphenylethyleneglycol (R04881, EC 2.1.1.6). Catalysed by catechol O-methyltransferase: pcm_1.
